One subsystem of Phenylobacterium-zucineum (paromita98/RECONSTRUCTION-OF-GENOME-SCALE-METABOLIC-MODEL), a genome-scale metabolic model of Phenylobacterium zucineum: 3 reactions.

reaction | equation | compartment | EC | gene rule | PMID
Cysteine hydrogen-sulfide-lyase (adding HCN) | HCN + Cysteine ⇌ H+ + H2S + L-3-Cyanoalanine | cytosol | 4.4.1.9 | - | -
L-cysteine hydrogen-sulfide-lyase (adding HCN) | L-Cysteine + HCN → H+ + H2S + L-3-Cyanoalanine | cytosol | 4.4.1.9 | - | -
Cysteine hydrogen-sulfide-lyase (adding HCN) | HCN + D-Cysteine → H+ + H2S + L-3-Cyanoalanine | cytosol | 4.4.1.9 | - | -

Subsystem: cyanide detoxification I